Triacylglycerol Degradation TG(22:0/16:0/18:0) (SMP0013908, PW014772)

Organism: Arabidopsis thaliana
Category: Metabolite Pathway / Metabolic

Summary
In higher plants, the primary seed storage reserve is triacylglycerol rather than carbohydrates. Thus, triacylglycerol degradation is an important pathway from which plants obtain energy for growth. First, triacylglycerol lipase, an enzyme localized to the oil body (storage vacuole) membrane, catalyzes the conversion of a triglyceride into a 1,2-diglyceride. Second, the predicted enzyme diglyceride lipase (coloured orange in the image) is theorized to catalyze the conversion of a 1,2-diglyceride iinto a 2-acylglycerol. Third, a 2-acylglycerol is spontaneously converted into a 1-monoglyceride. Fourth, acylhydrolase catalyzes the conversion of a 1-monoglyceride into glycerol. Fifth, glycerol kinase catalyzes the conversion of glycerol into glycerol 3-phosphate. Sixth, glycerol-3-phosphate dehydrogenase (coloured dark green in the image), localized to the mitochondrial inner membrane, catalyzes the conversion of glycerol 3-phosphate into glycerone phosphate.

Proteins
glycerol kinase (NHO1, Q9M8L4); acylhydrolase (DSEL, O49523); glycerol 3-phosphate transporter (?, Z0Z000); glycerol-3-phosphate dehydrogenase (SDP6, Q9SS48); diglyceride lipase (?, Z0Z000); triacylglycerol lipase (SDP1, Q9LZA6)

Metabolites
Adenosine diphosphate; Adenosine triphosphate; Behenic acid; DG(22:0/16:0/0:0); Glycerol; Glycerol 3-phosphate; Glycerone phosphate; Hydrogen Ion; MG(0:0/16:0/0:0); MG(16:0/0:0/0:0); Palmitic acid; Stearic acid; TG(22:0/16:0/18:0); Water; an electron-transfer quinone; electron-transfer quinol

Reactions
1. Water + TG(22:0/16:0/18:0) => DG(22:0/16:0/0:0) + Stearic acid + Hydrogen Ion; catalysed by triacylglycerol lipase (SDP1); EC 3.1.1.3
2. Water + DG(22:0/16:0/0:0) => Hydrogen Ion + Behenic acid + MG(0:0/16:0/0:0); catalysed by diglyceride lipase (?); EC 3.1.1.34/3.1.1.79
3. MG(0:0/16:0/0:0) => MG(16:0/0:0/0:0); spontaneous
4. Water + MG(16:0/0:0/0:0) => Glycerol + Palmitic acid + Hydrogen Ion; catalysed by acylhydrolase (DSEL); EC 3.1.1.23
5. Glycerol + Adenosine triphosphate <=> Adenosine diphosphate + Hydrogen Ion + Glycerol 3-phosphate; catalysed by glycerol kinase (NHO1); EC 2.7.1.30
6. Transport: Glycerol 3-phosphate [Cytosol] => Glycerol 3-phosphate [Mitochondrial Inner Membrane]; transporter: glycerol 3-phosphate transporter (?)
7. Glycerol 3-phosphate + an electron-transfer quinone => Glycerone phosphate + electron-transfer quinol; catalysed by glycerol-3-phosphate dehydrogenase (SDP6); EC 1.1.5.3

Linked pathways
diacylglycerol and triacylglycerol biosynthesis via TG(22:0/16:0/18:0)

References
PMID 22303259, PMID 21477884, PMID 14756771, PMID 12586344, PMID 11130712, PMID 27862469, PMID 11130713